KBase model GCF_000009845.1: Arginine and proline metabolism
Organism: Onion yellows phytoplasma OY-M
5 reactions.
The model file names no subsystems; reactions are grouped by the subsystem or pathway that their identifiers have in BiGG, VMH, KEGG or MetaCyc, so a group may be only a fragment of its pathway.

- L-Glutamate5-semialdehyde -> H2O + H+ + 1-Pyrroline-5-carboxylate in the cytosol. L-glutamate 5-semialdehyde dehydratase (spontaneous), no gene assigned.
- NADH + 2 H+ + 1-Pyrroline-5-carboxylate -> NAD + L-Proline in the cytosol. L-Proline:NAD+ 5-oxidoreductase (EC 1.5.1.2), no gene assigned.
- NADH + 2 H+ + GABA -> H2O + NAD + 4-Aminobutanal in the cytosol. 4-aminobutanal:NAD+ 1-oxidoreductase (EC 1.2.1.-, 1.2.1.19, 1.2.1.3), no gene assigned.
- H2O2 + 4-Aminobutanal + 1,3-Propanediamine -> H2O + O2 + Spermidine in the cytosol. Spermidine:(acceptor) oxidoreductase (EC 1.5.3.14, 1.5.99.6), no gene assigned.
- L-Glutamate + 4-Aminobutanal -> 2-Oxoglutarate + Putrescine in the cytosol. putrescine:2-oxoglutarate aminotransferase (EC 2.6.1.29, 2.6.1.82), no gene assigned.